One subsystem of 871665.38 (emmamglass/ProbioticsAndWomensHealth), a genome-scale metabolic model of Blautia faecis: 3 reactions and 3 genes.
The model file names no subsystems; reactions are grouped by the subsystem or pathway that their identifiers have in BiGG, VMH, KEGG or MetaCyc, so a group may be only a fragment of its pathway.
Gene identifiers with a prefix, such as clb:Clo1100_0741, appear to be sequence matches in KEGG and can belong to other species.

1. 1D-myo-Inositol 1-phosphate phosphohydrolase, EC 3.1.3.25
   Inositol 1-phosphate + H2O => Phosphate + L-Inositol  (cytosol)
   Genes: clb:Clo1100_0741 or rix:RO1_26250

2. 1D-myo-Inositol 4-phosphate phosphohydrolase, EC 3.1.3.25
   Inositol 4-phosphate + H2O => Phosphate + L-Inositol  (cytosol)
   Genes: clb:Clo1100_0741 or rix:RO1_26250

3. scyllo-inositol:NADP+ oxidoreductase, EC 1.1.1.-, 1.1.1.371
   scyllo-Inositol + NADP <=> 2-Inosose + NADPH + H+  (cytosol)
   Genes: ecas:ECBG_02535

Subsystem: Inositol phosphate metabolism